Path2Models BMID000000141745: Ascorbate and aldarate metabolism
Organism: Microcystis aeruginosa (strain NIES-843)
3 reactions and 3 genes.
The model assigns no subsystems; reactions are grouped by the KEGG pathway of their KEGG reaction, so a group may be only a fragment of its pathway. Arrows are two-way because the pipeline did not curate directions.

1. 2,5-dioxopentanoate:NADP+ 5-oxidoreductase (MNXR5727_i), EC 1.2.1.-, 1.2.1.26, 1.2.1.3
   H2O + NADP(+) + 2,5-dioxopentanoate <-> 2 H(+) + 2-oxoglutarate + NADPH  (intracellular)
   Genes: MAE_01980
   KEGG R00264

2. UDP-glucose:NAD+ 6-oxidoreductase (MNXR24865_i), EC 1.1.1.22
   H2O + UDP-D-glucose(2-) + 2 NAD(+) <-> 3 H(+) + 2 NADH(2-) + UDP-alpha-D-glucuronate(3-)  (intracellular)
   Genes: MAE_18150 or MetaCyc_GHO8_1820_MONOMER
   KEGG R00286

3. D-Glucuronolactone:NAD+ oxidoreductase (MNXR31570_i), EC 1.2.1.3
   3 H(+) + NADH(2-) + D-glucarate <-> D-glucurono-6,3-lactone + 2 H2O + NAD(+)  (intracellular)
   Genes: MAE_01980
   KEGG R02957